Pathway: Metabolic pathways - Ectopseudomonas alcaliphila (part 8 of 9)
KEGG pathway pall01100
Organism: Ectopseudomonas alcaliphila (Prokaryotes > Bacteria > other Gammaproteobacteria > Ectopseudomonas)
Derived from the reference map by orthology, which does not show that the pathway is active here.

## Further reactions
* 4-Hydroxybenzoate <=> 3,4-Dihydroxybenzoate. 4-Hydroxybenzoate + Oxygen + NADPH + H+ <=> 3,4-Dihydroxybenzoate + NADP+ + H2O (R01298, EC 1.14.13.2). Catalysed by p-hydroxybenzoate 3-monooxygenase: UYA_20305.
* 2-Polyprenyl-6-methoxyphenol <=> 2-Polyprenyl-6-methoxy-1,4-benzoquinone. 2-Polyprenyl-6-methoxyphenol + Oxygen <=> 2-Polyprenyl-6-methoxy-1,4-benzoquinone + H2O (R08773, EC 1.14.13.-). Catalysed by 2-octaprenyl-6-methoxyphenol hydroxylase: UYA_01535.
* 2-Polyprenyl-6-methoxy-1,4-benzoquinone <=> 2-Polyprenyl-3-methyl-6-methoxy-1,4-benzoquinone. 2-Polyprenyl-6-methoxy-1,4-benzoquinone + S-Adenosyl-L-methionine <=> 2-Polyprenyl-3-methyl-6-methoxy-1,4-benzoquinone + S-Adenosyl-L-homocysteine (R08774). Catalysed by demethylmenaquinone methyltransferase / 2-methoxy-6-polyprenyl-1,4-benzoquinol methylase: UYA_02395.
* 2-Polyprenyl-3-methyl-6-methoxy-1,4-benzoquinone <=> 2-Polyprenyl-3-methyl-5-hydroxy-6-methoxy-1,4-benzoquinone. 2-Polyprenyl-3-methyl-6-methoxy-1,4-benzoquinone + Reduced acceptor + Oxygen <=> 2-Polyprenyl-3-methyl-5-hydroxy-6-methoxy-1,4-benzoquinone + Acceptor + H2O (R08775, EC 1.14.13.-). Catalysed by 3-demethoxyubiquinol 3-hydroxylase: UYA_21005.
* Links Ubiquinol and Ubiquinone. 2 Ubiquinol + Oxygen + 4 H+ <=> 2 Ubiquinone + 2 H2O + 4 H+ (R11325, EC 7.1.1.7). Catalysed by cytochrome bd ubiquinol oxidase subunit I: UYA_03610; cytochrome bd ubiquinol oxidase subunit II: UYA_03615.
* Links Ubiquinol and Ubiquinone. 2 Ubiquinol + Oxygen + 8 H+ <=> 2 Ubiquinone + 2 H2O + 8 H+ (R11335, EC 7.1.1.3). Catalysed by cytochrome o ubiquinol oxidase subunit II: UYA_07895; cytochrome o ubiquinol oxidase subunit I: UYA_07900.
* Carboxynorspermidine <=> Norspermidine. Carboxynorspermidine <=> Norspermidine + CO2 (R09082, EC 4.1.1.96). Catalysed by carboxynorspermidine decarboxylase: UYA_18505.
* meso-2,6-Diaminoheptanedioate <=> UDP-N-acetylmuramoyl-L-alanyl-gamma-D-glutamyl-meso-2,6-diaminopimelate. ATP + UDP-N-acetylmuramoyl-L-alanyl-D-glutamate + meso-2,6-Diaminoheptanedioate <=> ADP + Orthophosphate + UDP-N-acetylmuramoyl-L-alanyl-gamma-D-glutamyl-meso-2,6-diaminopimelate (R02788, EC 6.3.2.13). Catalysed by UDP-N-acetylmuramoyl-L-alanyl-D-glutamate--2,6-diaminopimelate ligase: UYA_04505.
* UDP-N-acetylmuramoyl-L-alanyl-gamma-D-glutamyl-meso-2,6-diaminopimelate <=> UDP-N-acetylmuramoyl-L-alanyl-D-glutamyl-6-carboxy-L-lysyl-D-alanyl-D-alanine. ATP + UDP-N-acetylmuramoyl-L-alanyl-gamma-D-glutamyl-meso-2,6-diaminopimelate + D-Alanyl-D-alanine <=> ADP + Orthophosphate + UDP-N-acetylmuramoyl-L-alanyl-D-glutamyl-6-carboxy-L-lysyl-D-alanyl-D-alanine (R04617, EC 6.3.2.10). Catalysed by UDP-N-acetylmuramoyl-tripeptide--D-alanyl-D-alanine ligase: UYA_04510.
* UDP-N-acetylmuramoyl-L-alanyl-D-glutamyl-6-carboxy-L-lysyl-D-alanyl-D-alanine <=> Undecaprenyl-diphospho-N-acetylmuramoyl-L-alanyl-D-glutamyl-meso-2,6-diaminopimeloyl-D-alanyl-D-alanine. UDP-N-acetylmuramoyl-L-alanyl-D-glutamyl-6-carboxy-L-lysyl-D-alanyl-D-alanine + di-trans,poly-cis-Undecaprenyl phosphate <=> UMP + Undecaprenyl-diphospho-N-acetylmuramoyl-L-alanyl-D-glutamyl-meso-2,6-diaminopimeloyl-D-alanyl-D-alanine (R05630, EC 2.7.8.13). Catalysed by phospho-N-acetylmuramoyl-pentapeptide-transferase: UYA_04515.
* Undecaprenyl-diphospho-N-acetylmuramoyl-L-alanyl-D-glutamyl-meso-2,6-diaminopimeloyl-D-alanyl-D-alanine <=> Undecaprenyl-diphospho-N-acetylmuramoyl-(N-acetylglucosamine)-L-alanyl-D-glutamyl-meso-2,6-diaminopimeloyl-D-alanyl-D-alanine. Undecaprenyl-diphospho-N-acetylmuramoyl-L-alanyl-D-glutamyl-meso-2,6-diaminopimeloyl-D-alanyl-D-alanine + UDP-N-acetyl-alpha-D-glucosamine <=> Undecaprenyl-diphospho-N-acetylmuramoyl-(N-acetylglucosamine)-L-alanyl-D-glutamyl-meso-2,6-diaminopimeloyl-D-alanyl-D-alanine + UDP (R05032, EC 2.4.1.227). Catalysed by UDP-N-acetylglucosamine--N-acetylmuramyl-(pentapeptide) pyrophosphoryl-undecaprenol N-acetylglucosamine transferase: UYA_04530.
* UDP-glucose <=> D-Glucose 1-phosphate. UDP-glucose + H2O <=> UMP + D-Glucose 1-phosphate (R00287, EC 3.6.1.9). Catalysed by nucleoside triphosphate diphosphatase: UYA_09065.
* Sucrose <=> D-Glucose + D-Fructose. Sucrose + H2O <=> D-Fructose + D-Glucose (R00801, EC 3.2.1.20). Catalysed by alpha-glucosidase: UYA_16525.
* Sucrose <=> D-Glucose 1-phosphate. Sucrose + Orthophosphate <=> D-Fructose + D-Glucose 1-phosphate (R00803, EC 2.4.1.7). Catalysed by sucrose phosphorylase: UYA_17750.
* Cellobiose <=> D-Glucose. Cellobiose + H2O <=> 2 D-Glucose (R00306, EC 3.2.1.21). Catalysed by beta-glucosidase: UYA_17060.
* Cellodextrin <=> Cellobiose. Cellodextrin + (n-2) H2O <=> (n-2) D-Glucose + Cellobiose (R02887, EC 3.2.1.21). Catalysed by beta-glucosidase: UYA_17060.
* beta-D-Glucoside <=> D-Glucose. beta-D-Glucoside + H2O <=> D-Glucose + ROH (R03527, EC 3.2.1.21). Catalysed by beta-glucosidase: UYA_17060.
* D-Glucuronolactone <=> D-Glucarate. D-Glucuronolactone + NAD+ + 2 H2O <=> D-Glucarate + NADH + H+ (R02957, EC 1.2.1.3). Catalysed by aldehyde dehydrogenase (NAD+): UYA_14275.
* D-Glucarate <=> 5-Dehydro-4-deoxy-D-glucarate. D-Glucarate <=> 5-Dehydro-4-deoxy-D-glucarate + H2O (R02752, EC 4.2.1.40). Catalysed by glucarate dehydratase: UYA_05690, UYA_05700.
* 5-Dehydro-4-deoxy-D-glucarate <=> 2,5-Dioxopentanoate. 5-Dehydro-4-deoxy-D-glucarate <=> 2,5-Dioxopentanoate + H2O + CO2 (R02279, EC 4.2.1.41). Catalysed by 5-dehydro-4-deoxyglucarate dehydratase: UYA_05695.
* 2,5-Dioxopentanoate <=> 2-Oxoglutarate. 2,5-Dioxopentanoate + NAD+ + H2O <=> 2-Oxoglutarate + NADH + H+ (R11768, EC 1.2.1.-). Catalysed by alpha-ketoglutaric semialdehyde dehydrogenase: UYA_22855.
* D-Glucarate <=> 2-Dehydro-3-deoxy-D-glucarate. D-Glucarate <=> 2-Dehydro-3-deoxy-D-glucarate + H2O (R08056, EC 4.2.1.40). Catalysed by glucarate dehydratase: UYA_05690, UYA_05700.
* O-Succinyl-L-homoserine <=> L-Homocysteine. O-Succinyl-L-homoserine + Hydrogen sulfide <=> L-Homocysteine + Succinate (R01288, EC 2.5.1.-). Catalysed by O-succinylhomoserine sulfhydrylase: UYA_10160.
* Toluate <=> cis-1,2-Dihydroxy-4-methylcyclohexa-3,5-diene-1-carboxylate. Toluate + Oxygen + NADPH + H+ <=> cis-1,2-Dihydroxy-4-methylcyclohexa-3,5-diene-1-carboxylate + NADP+ (R05291, EC 1.14.12.-). Catalysed by benzoate/toluate 1,2-dioxygenase subunit alpha: UYA_06680, UYA_20420; benzoate/toluate 1,2-dioxygenase subunit beta: UYA_06685, UYA_20415; benzoate/toluate 1,2-dioxygenase reductase component: UYA_06690, UYA_20410.
* cis-1,2-Dihydroxy-4-methylcyclohexa-3,5-diene-1-carboxylate <=> 4-Methylcatechol. cis-1,2-Dihydroxy-4-methylcyclohexa-3,5-diene-1-carboxylate + NADP+ <=> 4-Methylcatechol + CO2 + NADPH + H+ (R05293, EC 1.3.1.67). Catalysed by dihydroxycyclohexadiene carboxylate dehydrogenase: benD.
* Indole-3-acetaldehyde <=> Indole-3-acetate. Indole-3-acetaldehyde + NAD+ + H2O <=> Indole-3-acetate + NADH + H+ (R02678, EC 1.2.1.3). Catalysed by aldehyde dehydrogenase (NAD+): UYA_14275.
* (Indol-3-yl)acetamide <=> Indole-3-acetate. (Indol-3-yl)acetamide + H2O <=> Indole-3-acetate + Ammonia (R03096, EC 3.5.1.4). Catalysed by amidase: amiE, UYA_08590.
* 4-Hydroxybenzoyl-CoA <=> 4-Hydroxybenzoate. 4-Hydroxybenzoyl-CoA + H2O <=> 4-Hydroxybenzoate + CoA (R01301, EC 3.1.2.23). Catalysed by 4-hydroxybenzoyl-CoA thioesterase: UYA_06025.
* 3-Hydroxyanthranilate <=> Cinnavalininate. 2 3-Hydroxyanthranilate + 4 Oxygen <=> Cinnavalininate + 2 Superoxide + 2 Hydrogen peroxide + 2 H+ (R02670, EC 1.11.1.21, 1.11.1.6). Catalysed by catalase: UYA_12635; catalase-peroxidase: UYA_20665.
* Nicotinate D-ribonucleotide <=> Nicotinate. Nicotinate D-ribonucleotide + Diphosphate + ADP + Orthophosphate <=> Nicotinate + 5-Phospho-alpha-D-ribose 1-diphosphate + ATP + H2O + H+ (R01724, EC 6.3.4.21). Catalysed by nicotinate phosphoribosyltransferase: UYA_07405.
* Nicotinate <=> Nicotinamide. Nicotinamide + H2O <=> Nicotinate + Ammonia (R01268, EC 3.5.1.19). Catalysed by nicotinamidase/pyrazinamidase: UYA_07410.
* Nicotinate D-ribonucleotide <=> Deamino-NAD+. Deamino-NAD+ + H2O <=> AMP + Nicotinate D-ribonucleotide (R03004, EC 3.6.1.22, 3.6.1.9). Catalysed by NAD+ diphosphatase: UYA_13335; nucleoside triphosphate diphosphatase: UYA_09065.
* Nicotinate D-ribonucleotide <=> Nicotinate D-ribonucleoside. Nicotinate D-ribonucleotide + H2O <=> Nicotinate D-ribonucleoside + Orthophosphate (R03346, EC 3.1.3.5). Catalysed by 5'-nucleotidase: UYA_13035; 5'/3'-nucleotidase: UYA_16020; 5'-nucleotidase / UDP-sugar diphosphatase: UYA_04915.
* NAD+ <=> NADP+. ATP + NAD+ <=> ADP + NADP+ (R00104, EC 2.7.1.23). Catalysed by NAD+ kinase: ppnK (UYA_15570).
* NAD+ <=> NADP+. NADPH + NAD+ <=> NADP+ + NADH (R00112, EC 1.6.1.1). Catalysed by NAD(P) transhydrogenase: UYA_08325.
* NAD+ <=> Nicotinamide. NAD+ + Histone N6-acetyl-L-lysine + H2O <=> Nicotinamide + Histone-L-lysine + O-Acetyl-ADP-ribose + H+ (R10633, EC 2.3.1.286). Catalysed by NAD-dependent protein deacetylase/lipoamidase: UYA_03870.
* NAD+ <=> Nicotinamide. NAD+ + Protein N6-acetyl-L-lysine + H2O <=> Nicotinamide + Protein lysine + O-Acetyl-ADP-ribose + H+ (R10634, EC 2.3.1.286). Catalysed by NAD-dependent protein deacetylase/lipoamidase: UYA_03870.
* NAD+ <=> NADP+. NADPH + NAD+ + H+ <=> NADP+ + NADH + H+ (R13176, EC 7.1.1.1). Catalysed by proton-translocating NAD(P)+ transhydrogenase subunit alpha: UYA_23680, UYA_23685; proton-translocating NAD(P)+ transhydrogenase subunit beta: UYA_23690.
* dGDP <=> dGTP. dGTP + Pyruvate <=> dGDP + Phosphoenolpyruvate (R01858, EC 2.7.1.40). Catalysed by pyruvate kinase: UYA_14720, UYA_17130.
* dGDP <=> dGMP. ATP + dGMP <=> ADP + dGDP (R02090, EC 2.7.4.8). Catalysed by guanylate kinase: UYA_23520.
* dCDP <=> dCMP. ATP + dCMP <=> ADP + dCDP (R01665, EC 2.7.4.25). Catalysed by CMP/dCMP kinase: UYA_09910.
* 4-Methyl-2-oxopentanoate <=> L-Leucine. L-Leucine + H2O + NAD+ <=> 4-Methyl-2-oxopentanoate + Ammonia + NADH + H+ (R01088, EC 1.4.1.9). Catalysed by leucine dehydrogenase: UYA_15265, UYA_17100.
* GDP-mannose <=> GDP-D-mannuronate. GDP-mannose + H2O + 2 NAD+ <=> GDP-D-mannuronate + 2 NADH + 2 H+ (R00880, EC 1.1.1.132). Catalysed by GDP-mannose 6-dehydrogenase: UYA_04885, UYA_15320.
* GDP-D-mannuronate <=> (beta-D-Mannuronate)n. GDP-D-mannuronate + (beta-D-Mannuronate)n <=> (beta-D-Mannuronate)n + GDP (R08692, EC 2.4.1.33). Catalysed by mannuronan synthase: UYA_04880, UYA_15330; mannuronan synthase: UYA_04875, UYA_15335.
* (beta-D-Mannuronate)n <=> (Alginate)n (R08693, EC 5.1.3.37). Catalysed by mannuronan 5-epimerase: UYA_04860, UYA_15375.
* (Alginate)n <=> Oligouronide with 4-deoxy-alpha-L-erythro-hex-4-enopyranuronosyl group (R03706, EC 4.2.2.3). Catalysed by poly(beta-D-mannuronate) lyase: algL (UYA_04850), UYA_15370.
* L-Alanine <=> Pyruvate. L-Alanine + NAD+ + H2O <=> Pyruvate + Ammonia + NADH + H+ (R00396, EC 1.4.1.1). Catalysed by alanine dehydrogenase: UYA_02145.
* L-Alanine <=> D-Alanine (R00401, EC 5.1.1.1). Catalysed by alanine racemase: UYA_01115, UYA_03040.
* (1R,6S)-1,6-Dihydroxycyclohexa-2,4-diene-1-carboxylate <=> Benzoate. Benzoate + NADPH + H+ + Oxygen <=> (1R,6S)-1,6-Dihydroxycyclohexa-2,4-diene-1-carboxylate + NADP+ (R05622, EC 1.14.12.10). Catalysed by benzoate/toluate 1,2-dioxygenase subunit alpha: UYA_06680, UYA_20420; benzoate/toluate 1,2-dioxygenase subunit beta: UYA_06685, UYA_20415; benzoate/toluate 1,2-dioxygenase reductase component: UYA_06690, UYA_20410.
* 2,3-Dihydroxytoluene <=> 2-Hydroxy-6-keto-2,4-heptadienoate. 2,3-Dihydroxytoluene + Oxygen <=> 2-Hydroxy-6-keto-2,4-heptadienoate (R04089, EC 1.13.11.2). Catalysed by catechol 2,3-dioxygenase: UYA_06705, UYA_06995, UYA_20170.
* L-Citrulline <=> L-Arginine. L-Arginine + H2O <=> L-Citrulline + Ammonia (R00552, EC 3.5.3.6). Catalysed by arginine deiminase: UYA_05235.
* 4-Guanidinobutanamide <=> 4-Guanidinobutanoate. 4-Guanidinobutanamide + H2O <=> 4-Guanidinobutanoate + Ammonia (R03180, EC 3.5.1.4). Catalysed by amidase: amiE, UYA_08590.
* 4-Guanidinobutanoate <=> 4-Aminobutanoate. 4-Guanidinobutanoate + H2O <=> 4-Aminobutanoate + Urea (R01990, EC 3.5.3.7). Catalysed by guanidinobutyrase: UYA_09600.
* 4-Guanidinobutanal <=> 4-Guanidinobutanoate. 4-Guanidinobutanal + NAD+ + H2O <=> 4-Guanidinobutanoate + NADH + H+ (R03177, EC 1.2.1.54). Catalysed by 4-guanidinobutyraldehyde dehydrogenase / NAD-dependent aldehyde dehydrogenase: UYA_01070.
* Indole <=> L-Tryptophan. L-Serine + Indole <=> L-Tryptophan + H2O (R00674, EC 4.2.1.20). Catalysed by tryptophan synthase alpha chain: UYA_00305; tryptophan synthase beta chain: UYA_00310.
* 3-Dehydroshikimate <=> Shikimate. Shikimate + NAD+ <=> 3-Dehydroshikimate + NADH + H+ (R06847, EC 1.1.1.24). Catalysed by quinate/shikimate dehydrogenase (NAD+): UYA_20250.
* Pyridoxal phosphate <=> Pyridoxamine phosphate. Pyridoxamine phosphate + H2O + Oxygen <=> Pyridoxal phosphate + Ammonia + Hydrogen peroxide (R00277, EC 1.4.3.5). Catalysed by pyridoxamine 5'-phosphate oxidase: UYA_07530.
* Pyridoxamine phosphate <=> Pyridoxamine. ATP + Pyridoxamine <=> ADP + Pyridoxamine phosphate (R02493, EC 2.7.1.35). Catalysed by pyridoxine kinase: UYA_13665.
* D-Gluconic acid <=> 6-Phospho-D-gluconate. ATP + D-Gluconic acid <=> ADP + 6-Phospho-D-gluconate (R01737, EC 2.7.1.12). Catalysed by gluconokinase: UYA_13135.
* O-Phospho-L-serine <=> L-Cysteine. O-Phospho-L-serine + Hydrogen sulfide <=> L-Cysteine + Orthophosphate (R07274, EC 2.5.1.47). Catalysed by cysteine synthase: UYA_09505.
* Thymine <=> Thymidine. Thymidine + Orthophosphate <=> Thymine + 2-Deoxy-D-ribose 1-phosphate (R01570, EC 2.4.2.2). Catalysed by purine/pyrimidine-nucleoside phosphorylase: UYA_13215.
* dTTP <=> dTMP. dTTP + H2O <=> dTMP + Diphosphate (R11323, EC 3.6.1.9, 3.6.1.-). Catalysed by nucleoside triphosphate diphosphatase: UYA_09065; nucleoside triphosphate pyrophosphatase: UYA_04200.
* dTMP <=> Thymine. dTMP + H2O <=> Thymine + 2-Deoxy-D-ribose 1-phosphate (R12956, EC 3.2.2.10). Catalysed by pyrimidine/purine-5'-nucleotide nucleosidase: UYA_01980.
* Thymidine <=> dTMP. dTMP + H2O <=> Thymidine + Orthophosphate (R01569, EC 3.1.3.5). Catalysed by 5'-nucleotidase: UYA_13035; 5'/3'-nucleotidase: UYA_16020; 5'-nucleotidase / UDP-sugar diphosphatase: UYA_04915.
* Toluene <=> o-Cresol. Toluene + Oxygen + NADH + H+ <=> o-Cresol + NAD+ + H2O (R03560, EC 1.14.13.243). Catalysed by phenol/toluene 2-monooxygenase (NADH) P3/A3: UYA_20190; phenol/toluene 2-monooxygenase (NADH) P1/A1: UYA_20200; phenol/toluene 2-monooxygenase (NADH) P2/A2: UYA_20195; phenol/toluene 2-monooxygenase (NADH) P4/A4: UYA_20185; phenol/toluene 2-monooxygenase (NADH) P5/A5: UYA_20180; phenol/toluene 2-monooxygenase (NADH) P0/A0: UYA_20205.
* o-Cresol <=> 2,3-Dihydroxytoluene. o-Cresol + Oxygen + NADH + H+ <=> 2,3-Dihydroxytoluene + NAD+ + H2O (R03608, EC 1.14.13.243). Catalysed by phenol/toluene 2-monooxygenase (NADH) P3/A3: UYA_20190; phenol/toluene 2-monooxygenase (NADH) P1/A1: UYA_20200; phenol/toluene 2-monooxygenase (NADH) P2/A2: UYA_20195; phenol/toluene 2-monooxygenase (NADH) P4/A4: UYA_20185; phenol/toluene 2-monooxygenase (NADH) P5/A5: UYA_20180; phenol/toluene 2-monooxygenase (NADH) P0/A0: UYA_20205.
* 7,8-Diaminononanoate <=> 8-Amino-7-(carboxyamino)nonanoate. 7,8-Diaminononanoate + CO2 <=> 8-Amino-7-(carboxyamino)nonanoate (R12933, EC 6.3.3.3). Catalysed by dethiobiotin synthetase: UYA_21780.
* 3-Hydroxypimeloyl-CoA <=> 3-Oxopimeloyl-CoA. 3-Hydroxypimeloyl-CoA + NAD+ <=> 3-Oxopimeloyl-CoA + NADH + H+ (R05305, EC 1.1.1.35). Catalysed by 3-hydroxyacyl-CoA dehydrogenase / enoyl-CoA hydratase / 3-hydroxybutyryl-CoA epimerase: UYA_10735; 3-hydroxyacyl-CoA dehydrogenase / enoyl-CoA hydratase / 3-hydroxybutyryl-CoA epimerase / enoyl-CoA isomerase: UYA_08205.
* 3-Oxopimeloyl-CoA <=> Glutaryl-CoA. 3-Oxopimeloyl-CoA + CoA <=> Glutaryl-CoA + Acetyl-CoA (R05586, EC 2.3.1.16). Catalysed by acetyl-CoA acyltransferase: fadA, UYA_17005.
* Biotin <=> Biotinyl-5'-AMP. ATP + Biotin <=> Diphosphate + Biotinyl-5'-AMP (R01074, EC 6.3.4.15). Catalysed by BirA family transcriptional regulator, biotin operon repressor / biotin---[acetyl-CoA-carboxylase] ligase: UYA_20905.
* Biotinyl-5'-AMP <=> Holo-[carboxylase]. Biotinyl-5'-AMP + Apo-[carboxylase] <=> AMP + Holo-[carboxylase] (R05145, EC 6.3.4.15). Catalysed by BirA family transcriptional regulator, biotin operon repressor / biotin---[acetyl-CoA-carboxylase] ligase: UYA_20905.
* Naphthalene-1,2-diol <=> 1-Hydroxy-2-naphthoate. 1-Hydroxy-2-naphthoate + NADH + H+ + Oxygen <=> Naphthalene-1,2-diol + CO2 + NAD+ + H2O (R05632, EC 1.14.13.1). Catalysed by salicylate hydroxylase: UYA_07000.
* Salicylate <=> Catechol. Salicylate + Oxygen + NADH + H+ <=> Catechol + CO2 + NAD+ + H2O (R00818, EC 1.14.13.1). Catalysed by salicylate hydroxylase: UYA_07000.
* (S)-Ureidoglycine <=> (S)-Ureidoglycolate. (S)-Ureidoglycine + H2O <=> (S)-Ureidoglycolate + Ammonia (R05554, EC 3.5.3.26). Catalysed by (S)-ureidoglycine aminohydrolase: UYA_06285.
* (S)-Ureidoglycolate <=> Urea. (S)-Ureidoglycolate <=> Glyoxylate + Urea (R00776, EC 4.3.2.3). Catalysed by ureidoglycolate lyase: UYA_01420, UYA_14655.
* Urea <=> Urea-1-carboxylate. ATP + Urea + HCO3- <=> ADP + Orthophosphate + Urea-1-carboxylate (R00774, EC 6.3.4.6). Catalysed by urea/guanidine carboxylase: UYA_07140.
* Urea-1-carboxylate <=> CO2. Urea-1-carboxylate + H2O <=> 2 CO2 + 2 Ammonia (R00005, EC 3.5.1.54). Catalysed by allophanate hydrolase: UYA_03415.
* Urea <=> HCO3-. Urea + 2 H2O <=> HCO3- + 2 Ammonia (R13420, EC 3.5.1.5). Catalysed by urease subunit alpha: UYA_03315; urease subunit beta: UYA_03320; urease subunit gamma: UYA_03330.
* HCO3- <=> CO2. HCO3- + H+ <=> CO2 + H2O (R10092, EC 4.2.1.1). Catalysed by carbonic anhydrase: UYA_23935.
* alpha-Maltose 1-phosphate <=> Amylose. alpha-Maltose 1-phosphate + Amylose(n) <=> Orthophosphate + Amylose(n+2) (R09994, EC 2.4.99.16). Catalysed by starch synthase (maltosyl-transferring): UYA_12735.
* Starch <=> Dextrin. Starch <=> Dextrin + Maltose (R02112, EC 3.2.1.1). Catalysed by alpha-amylase: UYA_16555; maltose alpha-D-glucosyltransferase / alpha-amylase: UYA_12730.
* Maltodextrin <=> Maltose. Maltodextrin + H2O <=> Maltose (R11262, EC 3.2.1.1). Catalysed by alpha-amylase: UYA_16555; maltose alpha-D-glucosyltransferase / alpha-amylase: UYA_12730.
* Maltose <=> D-Glucose. Maltose + H2O <=> 2 D-Glucose (R00028, EC 3.2.1.20). Catalysed by alpha-glucosidase: UYA_16525.
* Maltose <=> alpha,alpha-Trehalose (R01557, EC 5.4.99.16). Catalysed by maltose alpha-D-glucosyltransferase / alpha-amylase: UYA_12730.
* Maltose <=> D-Glucose. Amylose + n D-Glucose <=> n Maltose (R05196, EC 2.4.1.25). Catalysed by 4-alpha-glucanotransferase: UYA_12660.
* S-Adenosyl-L-homocysteine <=> S-Inosyl-L-homocysteine. S-Adenosyl-L-homocysteine + H2O <=> S-Inosyl-L-homocysteine + Ammonia (R00193, EC 3.5.4.28). Catalysed by 5-methylthioadenosine/S-adenosylhomocysteine deaminase: UYA_09870.
* Tetrahydrobiopterin <=> 4a-Hydroxytetrahydrobiopterin. L-Phenylalanine + Tetrahydrobiopterin + Oxygen <=> L-Tyrosine + 4a-Hydroxytetrahydrobiopterin (R07211, EC 1.14.16.1). Catalysed by phenylalanine-4-hydroxylase: UYA_16485.
* 4a-Hydroxytetrahydrobiopterin <=> Dihydrobiopterin. 4a-Hydroxytetrahydrobiopterin <=> Dihydrobiopterin + H2O (R04734, EC 4.2.1.96). Catalysed by 4a-hydroxytetrahydrobiopterin dehydratase: UYA_16490.
* Tetrahydrobiopterin <=> 7,8-Dihydrobiopterin. Tetrahydrobiopterin + NADP+ <=> 7,8-Dihydrobiopterin + NADPH + H+ (R11765, EC 1.5.1.3). Catalysed by dihydrofolate reductase: UYA_22405.
* O-Acetyl-L-serine <=> S-Sulfo-L-cysteine. O-Acetyl-L-serine + Thiosulfate <=> S-Sulfo-L-cysteine + Acetate (R03132, EC 2.5.1.144). Catalysed by S-sulfo-L-cysteine synthase (O-acetyl-L-serine-dependent): UYA_09050.
* Naringenin <=> Naringenin 7-O-beta-D-glucoside. Naringenin 7-O-beta-D-glucoside + H2O <=> Naringenin + beta-D-Glucose (R13081, EC 3.2.1.21). Catalysed by beta-glucosidase: UYA_17060.
* (S)-4-Hydroxymandelonitrile <=> Dhurrin. Dhurrin + H2O <=> (S)-4-Hydroxymandelonitrile + beta-D-Glucose (R10035, EC 3.2.1.21). Catalysed by beta-glucosidase: UYA_17060.
* Reduced FMN <=> Dimethylbenzimidazole. Reduced FMN + Oxygen <=> Dimethylbenzimidazole + D-Erythrose 4-phosphate + H2O (R09083, EC 1.13.11.79). Catalysed by 5,6-dimethylbenzimidazole synthase: UYA_09280.
* Reduced FMN <=> Prenylated FMNH2. Dimethylallyl phosphate + Reduced FMN <=> Prenylated FMNH2 + Orthophosphate (R11225, EC 2.5.1.129). Catalysed by flavin prenyltransferase: UYA_19920.
* Formaldehyde <=> Formate. Formaldehyde + NAD+ + H2O <=> Formate + NADH + H+ (R00604, EC 1.2.1.46). Catalysed by glutathione-independent formaldehyde dehydrogenase: UYA_21980.
* S-(Hydroxymethyl)glutathione <=> S-Formylglutathione. S-(Hydroxymethyl)glutathione + NAD+ <=> S-Formylglutathione + NADH + H+ (R06983, EC 1.1.1.284). Catalysed by S-(hydroxymethyl)glutathione dehydrogenase / alcohol dehydrogenase: UYA_16040.
* S-Formylglutathione <=> Formate. S-Formylglutathione + H2O <=> Formate + Glutathione (R00527, EC 3.1.2.12). Catalysed by S-formylglutathione hydrolase: UYA_16035.
* D-Galacturonate <=> D-Galactaro-1,5-lactone. D-Galacturonate + NAD+ <=> D-Galactaro-1,5-lactone + NADH + H+ (R10841, EC 1.1.1.203). Catalysed by uronate dehydrogenase: UYA_17350.
* Molybdoenzyme molybdenum cofactor <=> Guanylyl molybdenum cofactor. Molybdoenzyme molybdenum cofactor + GTP <=> Guanylyl molybdenum cofactor + Diphosphate (R11581, EC 2.7.7.77). Catalysed by molybdenum cofactor guanylyltransferase: UYA_09240.
* Molybdoenzyme molybdenum cofactor <=> Cytidylyl molybdenum cofactor. Molybdoenzyme molybdenum cofactor + CTP <=> Cytidylyl molybdenum cofactor + Diphosphate (R11582, EC 2.7.7.76). Catalysed by molybdenum cofactor cytidylyltransferase: UYA_05415.
* 5-Oxoproline <=> L-Glutamate. ATP + 5-Oxoproline + 2 H2O <=> ADP + Orthophosphate + L-Glutamate (R00251, EC 3.5.2.9). Catalysed by 5-oxoprolinase (ATP-hydrolysing) subunit A: UYA_03970, UYA_15480; 5-oxoprolinase (ATP-hydrolysing) subunit B: UYA_15485; 5-oxoprolinase (ATP-hydrolysing) subunit C: UYA_15490.
* Propanoate <=> Propanoyl-CoA. ATP + Propanoate + CoA <=> AMP + Diphosphate + Propanoyl-CoA (R00925, EC 6.2.1.1). Catalysed by acetyl-CoA synthetase: UYA_16405, UYA_18735.
* Propanoate <=> Propanoyl-CoA. Acetyl-CoA + Propanoate <=> Acetate + Propanoyl-CoA (R00928, EC 2.8.3.1). Catalysed by propionate CoA-transferase: UYA_21680.
* Propanoate <=> Propanoyl phosphate. ATP + Propanoate <=> ADP + Propanoyl phosphate (R01353, EC 2.7.2.1). Catalysed by acetate kinase: UYA_18970.
* myo-Inositol 4-phosphate <=> myo-Inositol. myo-Inositol 4-phosphate + H2O <=> myo-Inositol + Orthophosphate (R01186, EC 3.1.3.25). Catalysed by myo-inositol-1(or 4)-monophosphatase: UYA_18120.
* Agmatine <=> N-Carbamoylputrescine. Agmatine + H2O <=> N-Carbamoylputrescine + Ammonia (R01416, EC 3.5.3.12). Catalysed by agmatine deiminase: UYA_01590, UYA_08085.
* N-Carbamoylputrescine <=> Putrescine. N-Carbamoylputrescine + H2O <=> Putrescine + CO2 + Ammonia (R01152, EC 3.5.1.53). Catalysed by N-carbamoylputrescine amidase: UYA_01595.
* 4-Aminobutyraldehyde <=> 4-Aminobutanoate. 4-Aminobutyraldehyde + NADP+ + H2O <=> 4-Aminobutanoate + NADPH + H+ (R01986, EC 1.2.1.3). Catalysed by aldehyde dehydrogenase (NAD+): UYA_14275.
* 4-Aminobutyraldehyde <=> 4-Aminobutanoate. 4-Aminobutyraldehyde + NAD+ + H2O <=> 4-Aminobutanoate + NADH + H+ (R02549, EC 1.2.1.3, 1.2.1.-). Catalysed by aldehyde dehydrogenase (NAD+): UYA_14275; 4-guanidinobutyraldehyde dehydrogenase / NAD-dependent aldehyde dehydrogenase: UYA_01070.
* Putrescine <=> 4-Aminobutyraldehyde. Putrescine + Pyruvate <=> 4-Aminobutyraldehyde + L-Alanine (R08714, EC 2.6.1.113). Catalysed by putrescine---pyruvate transaminase: UYA_01620, UYA_10495.
* Carboxyspermidine <=> Spermidine. Carboxyspermidine <=> Spermidine + CO2 (R09081, EC 4.1.1.96). Catalysed by carboxynorspermidine decarboxylase: UYA_18505.
* 3,4-Dihydroxymandelaldehyde <=> 3,4-Dihydroxyphenylethyleneglycol. 3,4-Dihydroxyphenylethyleneglycol + NAD+ <=> 3,4-Dihydroxymandelaldehyde + NADH + H+ (R04880, EC 1.1.1.1). Catalysed by S-(hydroxymethyl)glutathione dehydrogenase / alcohol dehydrogenase: UYA_16040; alcohol dehydrogenase, propanol-preferring: UYA_00530.
* Creatinine <=> N-Methylhydantoin. Creatinine + H2O <=> N-Methylhydantoin + Ammonia (R02922, EC 3.5.4.21). Catalysed by cytosine/creatinine deaminase: UYA_07810.
* L-Glutamate 5-semialdehyde <=> L-Glutamate. L-Glutamate 5-semialdehyde + NAD+ + H2O <=> L-Glutamate + NADH + H+ (R00245, EC 1.2.1.88). Catalysed by RHH-type transcriptional regulator, proline utilization regulon repressor / proline dehydrogenase / delta 1-pyrroline-5-carboxylate dehydrogenase: putA.
* 3'-Phosphoadenylyl sulfate <=> Adenylyl sulfate. 3'-Phosphoadenylyl sulfate + H2O <=> Adenylyl sulfate + Orthophosphate (R00508, EC 3.1.3.7). Catalysed by 3'(2'), 5'-bisphosphate nucleotidase: UYA_01860, UYA_23015.
* sn-Glycerol 3-phosphate <=> Glycerone phosphate. sn-Glycerol 3-phosphate + NAD+ <=> Glycerone phosphate + NADH + H+ (R00842, EC 1.1.1.94). Catalysed by glycerol-3-phosphate dehydrogenase (NAD(P)+): UYA_11035.
* sn-Glycerol 3-phosphate <=> Glycerone phosphate. sn-Glycerol 3-phosphate + NADP+ <=> Glycerone phosphate + NADPH + H+ (R00844, EC 1.1.1.94). Catalysed by glycerol-3-phosphate dehydrogenase (NAD(P)+): UYA_11035.
* sn-Glycerol 3-phosphate <=> Glycerol. ATP + Glycerol <=> ADP + sn-Glycerol 3-phosphate (R00847, EC 2.7.1.30). Catalysed by glycerol kinase: UYA_17580.
* sn-Glycerol 3-phosphate <=> Glycerone phosphate. sn-Glycerol 3-phosphate + FAD <=> Glycerone phosphate + FADH2 (R00848, EC 1.1.5.3). Catalysed by glycerol-3-phosphate dehydrogenase: UYA_08150, UYA_17595.
* sn-Glycerol 3-phosphate <=> 1-Acyl-sn-glycerol 3-phosphate. Acyl phosphate + sn-Glycerol 3-phosphate <=> 1-Acyl-sn-glycerol 3-phosphate + Orthophosphate (R12241, EC 2.3.1.275). Catalysed by acyl phosphate:glycerol-3-phosphate acyltransferase: UYA_21185.
* Acylglycerone phosphate <=> O-Alkylglycerone phosphate. Acylglycerone phosphate + Long-chain alcohol <=> O-Alkylglycerone phosphate + Long-chain acid anion (R04311, EC 2.5.1.26). Catalysed by alkyldihydroxyacetonephosphate synthase: UYA_08145.
* 1,2-Diacyl-sn-glycerol <=> Phosphatidate. ATP + 1,2-Diacyl-sn-glycerol <=> ADP + Phosphatidate (R02240, EC 2.7.1.107). Catalysed by diacylglycerol kinase (ATP): UYA_06125, UYA_10970.
* 3-(Methylthio)propanoate <=> 1,2-Dihydroxy-5-(methylthio)pent-1-en-3-one. 1,2-Dihydroxy-5-(methylthio)pent-1-en-3-one + Oxygen <=> 3-(Methylthio)propanoate + Formate + CO (R07363, EC 1.13.11.53). Catalysed by 1,2-dihydroxy-3-keto-5-methylthiopentene dioxygenase: UYA_14530.
* 1-Aminocyclopropane-1-carboxylate <=> 2-Oxobutanoate. 1-Aminocyclopropane-1-carboxylate + H2O <=> 2-Oxobutanoate + Ammonia (R00997, EC 3.5.99.7). Catalysed by 1-aminocyclopropane-1-carboxylate deaminase: UYA_15585.
* Ethanolamine <=> Acetaldehyde. Ethanolamine <=> Acetaldehyde + Ammonia (R00749, EC 4.3.1.7). Catalysed by ethanolamine ammonia-lyase large subunit: UYA_10305; ethanolamine ammonia-lyase small subunit: UYA_10300.
* CDP-diacylglycerol <=> Phosphatidylglycerophosphate. CDP-diacylglycerol + sn-Glycerol 3-phosphate <=> CMP + Phosphatidylglycerophosphate (R01801, EC 2.7.8.5). Catalysed by CDP-diacylglycerol---glycerol-3-phosphate 3-phosphatidyltransferase: UYA_11510.
* Phosphatidylglycerophosphate <=> Phosphatidylglycerol. Phosphatidylglycerophosphate + H2O <=> Phosphatidylglycerol + Orthophosphate (R02029, EC 3.1.3.27). Catalysed by phosphatidylglycerophosphatase A: UYA_13720, UYA_20520.
* Cardiolipin <=> Phosphatidylglycerol. 2 Phosphatidylglycerol <=> Cardiolipin + Glycerol (R07390, EC 2.7.8.-). Catalysed by cardiolipin synthase A/B: UYA_05365, UYA_12690, UYA_24245.
* Cardiolipin <=> Phosphatidylglycerol. Phosphatidylglycerol + Phosphatidylethanolamine <=> Cardiolipin + Ethanolamine (R11062, EC 2.7.8.-). Catalysed by cardiolipin synthase C: UYA_13415.
* D-Glucose 6-phosphate <=> D-Glucose. ATP + D-Glucose <=> ADP + D-Glucose 6-phosphate (R00299, EC 2.7.1.2). Catalysed by glucokinase: UYA_16340.
* D-Glucose 6-phosphate <=> D-Fructose 6-phosphate (R00771, EC 5.3.1.9). Catalysed by glucose-6-phosphate isomerase: UYA_18730.
* Glutathione <=> Cys-Gly. Glutathione + H2O <=> Cys-Gly + L-Glutamate (R00494, EC 3.4.19.13). Catalysed by gamma-glutamyltranspeptidase / glutathione hydrolase: UYA_22330.
* Cys-Gly <=> Glycine + L-Cysteine. Cys-Gly + H2O <=> L-Cysteine + Glycine (R00899, EC 3.4.11.1, 3.4.11.2). Catalysed by leucyl aminopeptidase: UYA_18185; aminopeptidase N: UYA_15545.
* Glutathione <=> (5-L-Glutamyl)-L-amino acid. Glutathione + L-Amino acid <=> Cys-Gly + (5-L-Glutamyl)-L-amino acid (R01262, EC 2.3.2.2). Catalysed by gamma-glutamyltranspeptidase / glutathione hydrolase: UYA_22330.
* Glutathione <=> R-S-Glutathione. RX + Glutathione <=> Halide + R-S-Glutathione (R03522, EC 2.5.1.18). Catalysed by glutathione S-transferase: UYA_04585, UYA_06350, UYA_07065, UYA_10375, UYA_14405, UYA_16985, UYA_18000.
* R-S-Glutathione <=> R-S-Cysteinylglycine. R-S-Glutathione + H2O <=> R-S-Cysteinylglycine + L-Glutamate (R03916, EC 2.3.2.2). Catalysed by gamma-glutamyltranspeptidase / glutathione hydrolase: UYA_22330.
* R-S-Cysteinylglycine <=> S-Substituted L-cysteine. R-S-Cysteinylglycine + H2O <=> S-Substituted L-cysteine + Glycine (R04951, EC 3.4.11.1, 3.4.11.2). Catalysed by leucyl aminopeptidase: UYA_18185; aminopeptidase N: UYA_15545.
* Glutathione disulfide <=> Glutathione. 2 Glutathione + NADP+ <=> Glutathione disulfide + NADPH + H+ (R00115, EC 1.8.1.7). Catalysed by glutathione reductase (NADPH): UYA_12810.
* Glutathione disulfide <=> Glutathione. Hydrogen peroxide + 2 Glutathione <=> Glutathione disulfide + 2 H2O (R00274, EC 1.11.1.9). Catalysed by glutathione peroxidase: UYA_09330, UYA_14430, UYA_18960.
